Valine, leucine and isoleucine biosynthesis - Achromobacter sp. 77
KEGG pathway acho00290
Organism: Achromobacter sp. 77 (Prokaryotes > Bacteria > Betaproteobacteria > Achromobacter)
The steps and any description are KEGG's general ones. This genome's genes are matched to them by orthology.
Only part of this genome's gene assignments is listed here.
Class: Metabolism > Amino acid metabolism

## Valine/isoleucine biosynthesis, pyruvate => valine / 2-oxobutanoate => isoleucine (module M00019, complete in this genome)
1) Pyruvate => (S)-2-Acetolactate. (S)-2-Acetolactate + CO2 <=> 2 Pyruvate (R00226, EC 2.2.1.6). Catalysed by acetolactate synthase I/II/III large subunit: ilvB (H4P35_00270), H4P35_03560, H4P35_05015, H4P35_10220, H4P35_11885, H4P35_20130, H4P35_20210; acetolactate synthase I/III small subunit: ilvN (H4P35_05020).
2) (S)-2-Acetolactate <=> 3-Hydroxy-3-methyl-2-oxobutanoic acid (R05071, EC 1.1.1.86). Catalysed by ketol-acid reductoisomerase: ilvC (H4P35_05025).
3) 3-Hydroxy-3-methyl-2-oxobutanoic acid <=> (R)-2,3-Dihydroxy-3-methylbutanoate. (R)-2,3-Dihydroxy-3-methylbutanoate + NADP+ <=> 3-Hydroxy-3-methyl-2-oxobutanoic acid + NADPH + H+ (R04440, EC 1.1.1.86). Catalysed by ketol-acid reductoisomerase: ilvC.
  Alternative to steps 2-3: (S)-2-Acetolactate => (R)-2,3-Dihydroxy-3-methylbutanoate. (R)-2,3-Dihydroxy-3-methylbutanoate + NADP+ <=> (S)-2-Acetolactate + NADPH + H+ (R04439, EC 1.1.1.86). Catalysed by ketol-acid reductoisomerase: ilvC.
4) (R)-2,3-Dihydroxy-3-methylbutanoate => 3-Methyl-2-oxobutanoic acid. (R)-2,3-Dihydroxy-3-methylbutanoate <=> 3-Methyl-2-oxobutanoic acid + H2O (R04441, EC 4.2.1.9). Catalysed by dihydroxy-acid dehydratase: ilvD (H4P35_03355), ilvD (H4P35_24605).
5) 3-Methyl-2-oxobutanoic acid => L-Valine. L-Valine + 2-Oxoglutarate <=> 3-Methyl-2-oxobutanoic acid + L-Glutamate (R01214, EC 2.6.1.42). Catalysed by branched-chain amino acid aminotransferase: H4P35_04525, H4P35_05790.
6) New starting compound: 2-Oxobutanoate => (S)-2-Aceto-2-hydroxybutanoate. Pyruvate + 2-Oxobutanoate <=> (S)-2-Aceto-2-hydroxybutanoate + CO2 (R08648, EC 2.2.1.6). Catalysed by acetolactate synthase I/II/III large subunit: ilvB, H4P35_03560, H4P35_05015, H4P35_10220, H4P35_11885, H4P35_20130, H4P35_20210; acetolactate synthase I/III small subunit: ilvN.
7) (S)-2-Aceto-2-hydroxybutanoate <=> (R)-3-Hydroxy-3-methyl-2-oxopentanoate (R05069, EC 1.1.1.86). Catalysed by ketol-acid reductoisomerase: ilvC.
8) (R)-3-Hydroxy-3-methyl-2-oxopentanoate <=> (R)-2,3-Dihydroxy-3-methylpentanoate. (R)-2,3-Dihydroxy-3-methylpentanoate + NADP+ <=> (R)-3-Hydroxy-3-methyl-2-oxopentanoate + NADPH + H+ (R05068, EC 1.1.1.86). Catalysed by ketol-acid reductoisomerase: ilvC.
9) (R)-2,3-Dihydroxy-3-methylpentanoate => (S)-3-Methyl-2-oxopentanoic acid. (R)-2,3-Dihydroxy-3-methylpentanoate <=> (S)-3-Methyl-2-oxopentanoic acid + H2O (R05070, EC 4.2.1.9). Catalysed by dihydroxy-acid dehydratase: ilvD.
10) (S)-3-Methyl-2-oxopentanoic acid => L-Isoleucine. L-Isoleucine + 2-Oxoglutarate <=> (S)-3-Methyl-2-oxopentanoic acid + L-Glutamate (R02199, EC 2.6.1.42). Catalysed by branched-chain amino acid aminotransferase: H4P35_04525, H4P35_05790.

## Leucine biosynthesis, 2-oxoisovalerate => 2-oxoisocaproate (module M00432, complete in this genome)
1) 3-Methyl-2-oxobutanoic acid + Acetyl-CoA => alpha-Isopropylmalate. alpha-Isopropylmalate + CoA <=> Acetyl-CoA + 3-Methyl-2-oxobutanoic acid + H2O (R01213, EC 2.3.3.13). Catalysed by 2-isopropylmalate synthase: leuA (H4P35_00610).
2) alpha-Isopropylmalate <=> (2R,3S)-3-Isopropylmalate. alpha-Isopropylmalate <=> 2-Isopropylmaleate + H2O (R03968, EC 4.2.1.33). Catalysed by 3-isopropylmalate/(R)-2-methylmalate dehydratase large subunit: leuC (H4P35_08960), H4P35_10455, H4P35_23490, leuC (H4P35_25915); 3-isopropylmalate/(R)-2-methylmalate dehydratase small subunit: leuD (H4P35_08965), H4P35_10460, leuD (H4P35_25910). Then: (2R,3S)-3-Isopropylmalate <=> 2-Isopropylmaleate + H2O (R04001, EC 4.2.1.33). Catalysed by 3-isopropylmalate/(R)-2-methylmalate dehydratase large subunit: leuC, H4P35_10455, H4P35_23490; 3-isopropylmalate/(R)-2-methylmalate dehydratase small subunit: leuD, H4P35_10460.
3) (2R,3S)-3-Isopropylmalate => 4-Methyl-2-oxopentanoate. (2R,3S)-3-Isopropylmalate + NAD+ <=> (2S)-2-Isopropyl-3-oxosuccinate + NADH + H+ (R04426, EC 1.1.1.85). Catalysed by 3-isopropylmalate dehydrogenase: leuB (H4P35_08970), H4P35_23750. Then: 4-Methyl-2-oxopentanoate + CO2 <=> (2S)-2-Isopropyl-3-oxosuccinate (R01652). Non-enzymatic.

## Isoleucine biosynthesis, pyruvate => 2-oxobutanoate (module M00535, partly present)
1) Pyruvate => (R)-2-Methylmalate. Reaction R07399.
2) (R)-2-Methylmalate => 2-Methylmaleate. (R)-2-Methylmalate <=> 2-Methylmaleate + H2O (R03896, EC 4.2.1.35). Catalysed by 3-isopropylmalate/(R)-2-methylmalate dehydratase large subunit: leuC, H4P35_10455, H4P35_23490; 3-isopropylmalate/(R)-2-methylmalate dehydratase small subunit: leuD, H4P35_10460.
3) 2-Methylmaleate => D-erythro-3-Methylmalate. 2-Methylmaleate + H2O <=> D-erythro-3-Methylmalate (R03898, EC 4.2.1.35). Catalysed by 3-isopropylmalate/(R)-2-methylmalate dehydratase large subunit: leuC, H4P35_10455, H4P35_23490; 3-isopropylmalate/(R)-2-methylmalate dehydratase small subunit: leuD, H4P35_10460.
4) D-erythro-3-Methylmalate => 2-Oxobutanoate. 2-Oxobutanoate + CO2 + NADH + H+ <=> D-erythro-3-Methylmalate + NAD+ (R00994, EC 1.1.1.85). Catalysed by 3-isopropylmalate dehydrogenase: leuB, H4P35_23750.

## Further reactions
  L-Threonine => 2-Oxobutanoate. L-Threonine <=> 2-Oxobutanoate + Ammonia (R00996, EC 4.3.1.19). Catalysed by threonine dehydratase: H4P35_05055, ilvA (H4P35_13775), H4P35_18990, ilvA (H4P35_25365).
  L-Leucine <=> 4-Methyl-2-oxopentanoate. L-Leucine + 2-Oxoglutarate <=> 4-Methyl-2-oxopentanoate + L-Glutamate (R01090, EC 2.6.1.42). Catalysed by branched-chain amino acid aminotransferase: H4P35_04525, H4P35_05790.

## Modules complete in this genome
  Valine/isoleucine biosynthesis, pyruvate => valine / 2-oxobutanoate => isoleucine (M00019)
  Isoleucine biosynthesis, threonine => 2-oxobutanoate => isoleucine (M00570)
  Leucine biosynthesis, 2-oxoisovalerate => 2-oxoisocaproate (M00432)
